# Cardiolipin Biosynthesis CL(20:2(11Z,14Z)/18:1(9Z)/20:2(11Z,14Z)/18:2(9Z,12Z)) (SMP0699013)

Organism: Rattus norvegicus
Category: Metabolite Pathway / Metabolic
Propagated by homology from SMP0240598

## Description
Cardiolipin (CL) is an important component of the inner mitochondrial membrane where it constitutes about 20% of the total lipid composition. It is essential for the optimal function of numerous enzymes that are involved in mitochondrial energy metabolism (Wikipedia). Cardiolipin biosynthesis occurs mainly in the mitochondria, but there also exists an alternative synthesis route for CDP-diacylglycerol that takes place in the endoplasmic reticulum. This second route may supplement this pathway. All membrane-localized enzymes are coloured dark green in the image. First, dihydroxyacetone phosphate (or glycerone phosphate) from glycolysis is used by the cytosolic enzyme glycerol-3-phosphate dehydrogenase [NAD(+)] to synthesize sn-glycerol 3-phosphate. Second, the mitochondrial outer membrane enzyme glycerol-3-phosphate acyltransferase esterifies an acyl-group to the sn-1 position of sn-glycerol 3-phosphate to form 1-acyl-sn-glycerol 3-phosphate (lysophosphatidic acid or LPA). Third, the enzyme 1-acyl-sn-glycerol-3-phosphate acyltransferase converts LPA into phosphatidic acid (PA or 1,2-diacyl-sn-glycerol 3-phosphate) by esterifying an acyl-group to the sn-2 position of the glycerol backbone. PA is then transferred to the inner mitochondrial membrane to continue cardiolipin synthesis. Fourth, magnesium-dependent phosphatidate cytidylyltransferase catalyzes the conversion of PA into CDP-diacylglycerol. Fifth, CDP-diacylglycerol--glycerol-3-phosphate 3-phosphatidyltransferase synthesizes phosphatidylglycerophosphate (PGP). Sixth, phosphatidylglycerophosphatase and protein-tyrosine phosphatase dephosphorylates PGP to form phosphatidylglycerol (PG). Last, cardiolipin synthase catalyzes the synthesis of cardiolipin by transferring a phosphatidyl group from a second CDP-diacylglycerol to PG. It requires a divalent metal cation cofactor.

## References
PMID 15057822, PMID 22673903, PMID 15489334, PMID 15632090